One subsystem of Path2Models BMID000000140248, a genome-scale metabolic model of Streptomyces coelicolor (strain ATCC BAA-471 / A3(2) / M145): 3 reactions and 5 genes.
The model assigns no subsystems; reactions are grouped by the KEGG pathway of their KEGG reaction, so a group may be only a fragment of its pathway. Arrows are two-way because the pipeline did not curate directions.

1. L-Valine:2-oxoglutarate aminotransferase, EC 2.6.1.42, 2.6.1.6
   3-methyl-2-oxobutanoate + L-glutamate <-> L-valine zwitterion + 2-oxoglutarate  (intracellular)
   Genes: SCO1546 or SCO5523 or SCO4089 or SCO6222 or MetaCyc_SCO5523_MONOMER

2. L-Isoleucine:2-oxoglutarate aminotransferase, EC 2.6.1.42, 2.6.1.67
   2-oxoglutarate + L-isoleucine zwitterion <-> (S)-3-methyl-2-oxovalerate + L-glutamate  (intracellular)
   Genes: SCO1546 or SCO5523 or MetaCyc_SCO5523_MONOMER

3. L-Leucine:2-oxoglutarate aminotransferase, EC 2.6.1.42, 2.6.1.6, 2.6.1.67
   4-methyl-2-oxopentanoate + L-glutamate <-> L-leucine zwitterion + 2-oxoglutarate  (intracellular)
   Genes: SCO1546 or SCO5523 or MetaCyc_SCO5523_MONOMER

Subsystem: Glucosinolate biosynthesis